Nucleotides and nucleic acids in an organism or community that the file does not name
Subsystem of SRR9222132.asm1 (Gibbons-Lab/2021_microbiome_course_data), a genome-scale metabolic model of an organism or community that the file does not name. It holds 13 reactions and 5 genes.
The model file names no subsystems; reactions are grouped by the subsystem or pathway that their identifiers have in BiGG, VMH, KEGG or MetaCyc, so a group may be only a fragment of its pathway.

1. 3  nucleotidase  3  AMP, EC 3.1.3.6
   3 AMP + H2O ⇌ Adenosine + Phosphate  (cytosol)
   Genes: k141_72_198

2. 3  nucleotidase  3  UMP, EC 3.1.3.6
   3 UMP + H2O ⇌ Phosphate + Uridine  (cytosol)
   Genes: k141_72_198

3. 3  nucleotidase  3  cMP, EC 3.1.3.6
   3 CMP + H2O ⇌ Cytidine + Phosphate  (cytosol)
   Genes: k141_72_198

4. 3  nucleotidase  guanosine 3  phosphate, EC 3.1.3.6
   Guanosine 3 phosphate + H2O ⇌ Guanosine + Phosphate  (cytosol)
   Genes: k141_72_198

5. Deoxycytidine kinase, EC 2.7.1.145, 2.7.1.213, 2.7.1.74
   ATP + Deoxycytidine → ADP + DCMP + H+  (cytosol)
   Genes: k141_74_81

6. NAD kinase  GTP, EC 2.7.1.23
   GTP + Nicotinamide adenine dinucleotide → GDP + H+ + Nicotinamide adenine dinucleotide phosphate  (cytosol)
   Genes: k141_122_47

7. NAD kinase  dATP, EC 2.7.1.23
   DATP + Nicotinamide adenine dinucleotide → DADP + H+ + Nicotinamide adenine dinucleotide phosphate  (cytosol)
   Genes: k141_122_47

8. NAD kinase  dGTP, EC 2.7.1.23
   DGTP + Nicotinamide adenine dinucleotide → DGDP + H+ + Nicotinamide adenine dinucleotide phosphate  (cytosol)
   Genes: k141_122_47

9. NAD kinase  dCTP, EC 2.7.1.23
   DCTP + Nicotinamide adenine dinucleotide → DCDP + H+ + Nicotinamide adenine dinucleotide phosphate  (cytosol)
   Genes: k141_122_47

10. NAD kinase  dTTP, EC 2.7.1.23
   DTTP + Nicotinamide adenine dinucleotide → DTDP + H+ + Nicotinamide adenine dinucleotide phosphate  (cytosol)
   Genes: k141_122_47

11. Phosphoribosylformylglycinamidine synthase, EC 6.3.5.3
   ATP + N2-Formyl-N1-(5-phospho-D-ribosyl)glycinamide + L-Glutamine + H2O → ADP + 2-(Formamido)-N1-(5-phospho-D-ribosyl)acetamidine + L-Glutamate + 2 H+ + Phosphate  (cytosol)
   Genes: k141_87_10

12. Phosphoribosylaminoimidazole synthetase, EC 6.3.3.1
   ATP + 2-(Formamido)-N1-(5-phospho-D-ribosyl)acetamidine → ADP + 5-amino-1-(5-phospho-D-ribosyl)imidazole + H+ + Phosphate  (cytosol)
   Genes: k141_87_12

13. Uricase, EC 1.7.3.3
   2 H2O + O2 + Urate → Allantoin + CO2 + Hydrogen peroxide  (cytosol)

Genes: k141_72_198, k141_74_81, k141_122_47, k141_87_12, k141_87_10